One subsystem of AGORA2 Escherichia coli KTE84, a genome-scale metabolic model of Escherichia coli KTE84, version 2.01: 1145 reactions (part 2 of 5).

214. AM1c (cyclosporine) diffusion extracellular to periplasm
   AM1c (cyclosporine) [extracellular space] <=> AM1c (cyclosporine) [periplasm]

215. AM1c-glucuronide (cyclosporine) diffusion extracellular to periplasm
   AM1c-glucuronide (cyclosporine) [extracellular space] <=> AM1c-glucuronide (cyclosporine) [periplasm]

216. Glucuronate transport in via proton symport AM1c-glucuronide (cyclosporine), periplasmatic
   AM1c-glucuronide (cyclosporine) [periplasm] + H+ [periplasm] => AM1c-glucuronide (cyclosporine) [cytosol] + H+ [cytosol]

217. N-(4-Hydroxyphenyl)Propanamide Glucuronide (AM5 Glucuronide) diffusion extracellular to periplasm
   N-(4-Hydroxyphenyl)Propanamide Glucuronide (AM5 Glucuronide) [extracellular space] <=> N-(4-Hydroxyphenyl)Propanamide Glucuronide (AM5 Glucuronide) [periplasm]

218. Glucuronate transport in via proton symport N-(4-Hydroxyphenyl)Propanamide Glucuronide (AM5 Glucuronide), periplasmatic
   N-(4-Hydroxyphenyl)Propanamide Glucuronide (AM5 Glucuronide) [periplasm] + H+ [periplasm] => N-(4-Hydroxyphenyl)Propanamide Glucuronide (AM5 Glucuronide) [cytosol] + H+ [cytosol]

219. beta-glucuronidase reaction product export N-(4-Hydroxyphenyl)Propanamide (AM5), periplasmatic
   N-(4-Hydroxyphenyl)Propanamide (AM5) [cytosol] => N-(4-Hydroxyphenyl)Propanamide (AM5) [periplasm]

220. N-(4-Hydroxyphenyl)Propanamide (AM5) diffusion extracellular to periplasm
   N-(4-Hydroxyphenyl)Propanamide (AM5) [extracellular space] <=> N-(4-Hydroxyphenyl)Propanamide (AM5) [periplasm]

221. Desmethylnoralfentanil Glucuronide (AM6 Glucuronide) diffusion extracellular to periplasm
   Desmethylnoralfentanil Glucuronide (AM6 Glucuronide) [extracellular space] <=> Desmethylnoralfentanil Glucuronide (AM6 Glucuronide) [periplasm]

222. Glucuronate transport in via proton symport Desmethylnoralfentanil Glucuronide (AM6 Glucuronide), periplasmatic
   Desmethylnoralfentanil Glucuronide (AM6 Glucuronide) [periplasm] + H+ [periplasm] => Desmethylnoralfentanil Glucuronide (AM6 Glucuronide) [cytosol] + H+ [cytosol]

223. beta-glucuronidase reaction product export Desmethylnoralfentanil (AM6), periplasmatic
   Desmethylnoralfentanil (AM6) [cytosol] => Desmethylnoralfentanil (AM6) [periplasm]

224. Desmethylnoralfentanil (AM6) diffusion extracellular to periplasm
   Desmethylnoralfentanil (AM6) [extracellular space] <=> Desmethylnoralfentanil (AM6) [periplasm]

225. Carboxylamiodarone Glucuronide (M19) diffusion extracellular to periplasm
   Carboxylamiodarone Glucuronide (M19) [extracellular space] <=> Carboxylamiodarone Glucuronide (M19) [periplasm]

226. Glucuronate transport in via proton symport Carboxylamiodarone Glucuronide (M19), periplasmatic
   Carboxylamiodarone Glucuronide (M19) [periplasm] + H+ [periplasm] => Carboxylamiodarone Glucuronide (M19) [cytosol] + H+ [cytosol]

227. beta-glucuronidase reaction product export Carboxylamiodarone (M12), periplasmatic
   Carboxylamiodarone (M12) [cytosol] => Carboxylamiodarone (M12) [periplasm]

228. Carboxylamiodarone (M12) diffusion extracellular to periplasm
   Carboxylamiodarone (M12) [extracellular space] <=> Carboxylamiodarone (M12) [periplasm]

229. Amiodarone Glucuronide (M16) diffusion extracellular to periplasm
   Amiodarone Glucuronide (M16) [extracellular space] <=> Amiodarone Glucuronide (M16) [periplasm]

230. Glucuronate transport in via proton symport Amiodarone Glucuronide (M16), periplasmatic
   Amiodarone Glucuronide (M16) [periplasm] + H+ [periplasm] => Amiodarone Glucuronide (M16) [cytosol] + H+ [cytosol]

231. beta-glucuronidase reaction product export Amiodarone, periplasmatic
   Amiodarone [cytosol] => Amiodarone [periplasm]

232. Amiodarone diffusion extracellular to periplasm
   Amiodarone [extracellular space] <=> Amiodarone [periplasm]

233. Amantadine M6 Glucuronide diffusion extracellular to periplasm
   Amantadine M6 Glucuronide [extracellular space] <=> Amantadine M6 Glucuronide [periplasm]

234. Glucuronate transport in via proton symport Amantadine M6 Glucuronide, periplasmatic
   Amantadine M6 Glucuronide [periplasm] + H+ [periplasm] => Amantadine M6 Glucuronide [cytosol] + H+ [cytosol]

235. beta-glucuronidase reaction product export Oxidation Product Of M3 M6, periplasmatic
   Oxidation Product Of M3 M6 [cytosol] => Oxidation Product Of M3 M6 [periplasm]

236. Oxidation Product Of M3 M6 diffusion extracellular to periplasm
   Oxidation Product Of M3 M6 [extracellular space] <=> Oxidation Product Of M3 M6 [periplasm]

237. 4-Aminobenzoylglycine Glucuronide diffusion extracellular to periplasm
   4-Aminobenzoylglycine Glucuronide [extracellular space] <=> 4-Aminobenzoylglycine Glucuronide [periplasm]

238. Glucuronate transport in via proton symport 4-Aminobenzoylglycine Glucuronide, periplasmatic
   4-Aminobenzoylglycine Glucuronide [periplasm] + H+ [periplasm] => 4-Aminobenzoylglycine Glucuronide [cytosol] + H+ [cytosol]

239. beta-glucuronidase reaction product export 4-Aminobenzoylglycine, periplasmatic
   4-Aminobenzoylglycine [cytosol] => 4-Aminobenzoylglycine [periplasm]

240. 4-Aminobenzoylglycine diffusion extracellular to periplasm
   4-Aminobenzoylglycine [extracellular space] <=> 4-Aminobenzoylglycine [periplasm]

241. 7-Amino Nitrozepam diffusion extracellular to periplasm
   7-Amino Nitrozepam [extracellular space] <=> 7-Amino Nitrozepam [periplasm]

242. 7-Amino Nitrozepam transport, reversible, hypothetical reaction, periplasmatic
   7-Amino Nitrozepam [periplasm] <=> 7-Amino Nitrozepam [cytosol]

243. L-arabinose diffusion extracellular to periplasm
   L-arabinose [extracellular space] <=> L-arabinose [periplasm]

244. L-arabinose transport via ABC system, periplasmatic, EC 3.6.3.17
   L-arabinose [periplasm] + ATP [cytosol] + H2O [cytosol] => ADP [cytosol] + L-arabinose [cytosol] + H+ [cytosol] + phosphate [cytosol]

245. Arbutin diffusion extracellular to periplasm
   Arbutin [extracellular space] <=> Arbutin [periplasm]

246. arbutin transport via PEP:Pyr PTS, periplasmatic
   Arbutin [periplasm] + Phosphoenolpyruvate [cytosol] => Arbutin 6-phosphate [cytosol] + Pyruvate [cytosol]

247. L-arginine diffusion extracellular to periplasm
   L-arginine [extracellular space] <=> L-arginine [periplasm]

248. Y+Lat2 Utilized Transport, periplasmatic
   L-arginine [periplasm] + Ornithine [cytosol] <=> L-arginine [cytosol] + Ornithine [periplasm]

249. ornithine transport via ABC system, periplasmatic, EC 3.6.3.21
   ATP [cytosol] + H2O [cytosol] + Ornithine [periplasm] => ADP [cytosol] + H+ [cytosol] + Ornithine [cytosol] + phosphate [cytosol]

250. putrescine/ornithine antiporter, periplasmatic
   Ornithine [cytosol] + Putrescine [periplasm] <=> Ornithine [periplasm] + Putrescine [cytosol]

251. Ornithine diffusion extracellular to periplasm
   Ornithine [extracellular space] <=> Ornithine [periplasm]

252. putrescine excretion (cytosol to extracellular), periplasmatic
   Putrescine [cytosol] => Putrescine [periplasm]

253. Putrescine-ABC transport, periplasmatic, EC 3.6.3.31
   ATP [cytosol] + H2O [cytosol] + Putrescine [periplasm] => ADP [cytosol] + H+ [cytosol] + phosphate [cytosol] + Putrescine [cytosol]

254. putrescine transport in via proton symport, periplasmatic
   H+ [periplasm] + Putrescine [periplasm] => H+ [cytosol] + Putrescine [cytosol]

255. Putrescine diffusion extracellular to periplasm
   Putrescine [extracellular space] <=> Putrescine [periplasm]

256. L-asparagine diffusion extracellular to periplasm
   L-asparagine [extracellular space] <=> L-asparagine [periplasm]

257. L-asparagine reversible transport via proton symport, periplasmatic
   L-asparagine [periplasm] + H+ [periplasm] <=> L-asparagine [cytosol] + H+ [cytosol]

258. L-aspartate diffusion extracellular to periplasm
   L-aspartate [extracellular space] <=> L-aspartate [periplasm]

259. L-aspartate transport via ABC system, periplasmatic, EC 3.6.3.21
   L-aspartate [periplasm] + ATP [cytosol] + H2O [cytosol] => ADP [cytosol] + L-aspartate [cytosol] + H+ [cytosol] + phosphate [cytosol]

260. Aspartate transport via proton symport (2 H) irreversible, periplasmatic
   L-aspartate [periplasm] + 2 H+ [periplasm] => L-aspartate [cytosol] + 2 H+ [cytosol]

261. L-asparate transport via proton symport (3 H), periplasmatic
   L-aspartate [periplasm] + 3 H+ [periplasm] => L-aspartate [cytosol] + 3 H+ [cytosol]

262. beta-glucuronidase reaction product export atorvastatin-acid, periplasmatic
   atorvastatin-acid [cytosol] => atorvastatin-acid [periplasm]

263. atorvastatin-acid diffusion extracellular to periplasm
   atorvastatin-acid [extracellular space] <=> atorvastatin-acid [periplasm]

264. atorvastatin-acyl-glucuronide / G2 diffusion extracellular to periplasm
   atorvastatin-acyl-glucuronide / G2 [extracellular space] <=> atorvastatin-acyl-glucuronide / G2 [periplasm]

265. Glucuronate transport in via proton symport atorvastatin-acyl-glucuronide / G2, periplasmatic
   atorvastatin-acyl-glucuronide / G2 [periplasm] + H+ [periplasm] => atorvastatin-acyl-glucuronide / G2 [cytosol] + H+ [cytosol]

266. atorvastatin-ether-glucuronide -G1 diffusion extracellular to periplasm
   atorvastatin-ether-glucuronide -G1 [extracellular space] <=> atorvastatin-ether-glucuronide -G1 [periplasm]

267. Glucuronate transport in via proton symport atorvastatin-ether-glucuronide -G1, periplasmatic
   atorvastatin-ether-glucuronide -G1 [periplasm] + H+ [periplasm] => atorvastatin-ether-glucuronide -G1 [cytosol] + H+ [cytosol]

268. atorvastatin-lactone-ether-glucuronide / G3 diffusion extracellular to periplasm
   atorvastatin-lactone-ether-glucuronide / G3 [extracellular space] <=> atorvastatin-lactone-ether-glucuronide / G3 [periplasm]

269. Glucuronate transport in via proton symport atorvastatin-lactone-ether-glucuronide / G3, periplasmatic
   atorvastatin-lactone-ether-glucuronide / G3 [periplasm] + H+ [periplasm] => atorvastatin-lactone-ether-glucuronide / G3 [cytosol] + H+ [cytosol]

270. beta-glucuronidase reaction product export atorvastatin-lactone, periplasmatic
   atorvastatin-lactone [cytosol] => atorvastatin-lactone [periplasm]

271. atorvastatin-lactone diffusion extracellular to periplasm
   atorvastatin-lactone [extracellular space] <=> atorvastatin-lactone [periplasm]

272. Bis-(P-Hydroxy-Phenyl)-Pyridyl-2-Methane Glucuronide diffusion extracellular to periplasm
   Bis-(P-Hydroxy-Phenyl)-Pyridyl-2-Methane Glucuronide [extracellular space] <=> Bis-(P-Hydroxy-Phenyl)-Pyridyl-2-Methane Glucuronide [periplasm]

273. Glucuronate transport in via proton symport Bis-(P-Hydroxy-Phenyl)-Pyridyl-2-Methane Glucuronide, periplasmatic
   Bis-(P-Hydroxy-Phenyl)-Pyridyl-2-Methane Glucuronide [periplasm] + H+ [periplasm] => Bis-(P-Hydroxy-Phenyl)-Pyridyl-2-Methane Glucuronide [cytosol] + H+ [cytosol]

274. beta-glucuronidase reaction product export (Bis-(P-Hydroxyphenyl)-Pyridyl-2-Methane, periplasmatic
   (Bis-(P-Hydroxyphenyl)-Pyridyl-2-Methane [cytosol] => (Bis-(P-Hydroxyphenyl)-Pyridyl-2-Methane [periplasm]

275. (Bis-(P-Hydroxyphenyl)-Pyridyl-2-Methane diffusion extracellular to periplasm
   (Bis-(P-Hydroxyphenyl)-Pyridyl-2-Methane [extracellular space] <=> (Bis-(P-Hydroxyphenyl)-Pyridyl-2-Methane [periplasm]

276. beta-glucuronidase reaction product export BILR 355, periplasmatic
   BILR 355 [cytosol] => BILR 355 [periplasm]

277. BILR 355 diffusion extracellular to periplasm
   BILR 355 [extracellular space] <=> BILR 355 [periplasm]

278. BILR M10 diffusion extracellular to periplasm
   BILR M10 [extracellular space] <=> BILR M10 [periplasm]

279. Glucuronate transport in via proton symport BILR M10, periplasmatic
   BILR M10 [periplasm] + H+ [periplasm] => BILR M10 [cytosol] + H+ [cytosol]

280. BILR M12 diffusion extracellular to periplasm
   BILR M12 [extracellular space] <=> BILR M12 [periplasm]

281. Glucuronate transport in via proton symport BILR M12, periplasmatic
   BILR M12 [periplasm] + H+ [periplasm] => BILR M12 [cytosol] + H+ [cytosol]

282. beta-glucuronidase reaction product export BILR M14, periplasmatic
   BILR M14 [cytosol] => BILR M14 [periplasm]

283. BILR M14 diffusion extracellular to periplasm
   BILR M14 [extracellular space] <=> BILR M14 [periplasm]

284. BILR M15 diffusion extracellular to periplasm
   BILR M15 [extracellular space] <=> BILR M15 [periplasm]

285. Glucuronate transport in via proton symport BILR M15, periplasmatic
   BILR M15 [periplasm] + H+ [periplasm] => BILR M15 [cytosol] + H+ [cytosol]

286. BILR M16 diffusion extracellular to periplasm
   BILR M16 [extracellular space] <=> BILR M16 [periplasm]

287. Glucuronate transport in via proton symport BILR M16, periplasmatic
   BILR M16 [periplasm] + H+ [periplasm] => BILR M16 [cytosol] + H+ [cytosol]

288. beta-glucuronidase reaction product export BILR M7, periplasmatic
   BILR M7 [cytosol] => BILR M7 [periplasm]

289. BILR M7 diffusion extracellular to periplasm
   BILR M7 [extracellular space] <=> BILR M7 [periplasm]

290. Bosentan Glucuronide diffusion extracellular to periplasm
   Bosentan Glucuronide [extracellular space] <=> Bosentan Glucuronide [periplasm]

291. Glucuronate transport in via proton symport Bosentan Glucuronide, periplasmatic
   Bosentan Glucuronide [periplasm] + H+ [periplasm] => Bosentan Glucuronide [cytosol] + H+ [cytosol]

292. beta-glucuronidase reaction product export Bosentan, periplasmatic
   Bosentan [cytosol] => Bosentan [periplasm]

293. Bosentan diffusion extracellular to periplasm
   Bosentan [extracellular space] <=> Bosentan [periplasm]

294. Biotin diffusion extracellular to periplasm
   Biotin [extracellular space] <=> Biotin [periplasm]

295. Biotin uptake via permease (reversible), periplasmatic
   Biotin [periplasm] <=> Biotin [cytosol]

296. butanesulfonate diffusion extracellular to periplasm
   butanesulfonate [extracellular space] <=> butanesulfonate [periplasm]

297. butanesulfonate transport via ABC system, periplasmatic
   ATP [cytosol] + butanesulfonate [periplasm] + H2O [cytosol] => ADP [cytosol] + butanesulfonate [cytosol] + H+ [cytosol] + phosphate [cytosol]

298. butyrate diffusion extracellular to periplasm
   Butyrate [extracellular space] <=> Butyrate [periplasm]

299. Butyrate Transport via Proton Symport, Reversible, periplasmatic
   Butyrate [periplasm] + H+ [periplasm] <=> Butyrate [cytosol] + H+ [cytosol]

300. Benzamide transport via proton symport, periplasm
   Benzamide [periplasm] + H+ [periplasm] <=> Benzamide [cytosol] + H+ [cytosol]

301. Benzoic Acid Glucuronide diffusion extracellular to periplasm
   Benzoic Acid Glucuronide [extracellular space] <=> Benzoic Acid Glucuronide [periplasm]

302. Glucuronate transport in via proton symport Benzoic Acid Glucuronide, periplasmatic
   Benzoic Acid Glucuronide [periplasm] + H+ [periplasm] => Benzoic Acid Glucuronide [cytosol] + H+ [cytosol]

303. beta-glucuronidase reaction product export Benzoate, periplasmatic
   benzoate [cytosol] => benzoate [periplasm]

304. benzoate diffusion extracellular to periplasm
   benzoate [extracellular space] <=> benzoate [periplasm]

305. chenodeoxycholate diffusion extracellular to periplasm
   chenodeoxycholate [extracellular space] <=> chenodeoxycholate [periplasm]

306. Bile acid transport, chenodeoxycholate, periplasmatic
   chenodeoxycholate [periplasm] + H+ [periplasm] <=> chenodeoxycholate [cytosol] + H+ [cytosol]

307. calcium(2+) diffusion extracellular to periplasm, EC 3.6.3.8
   calcium(2+) [extracellular space] <=> calcium(2+) [periplasm]

308. Calcium transport via proton antiport, irreversible, periplasmatic
   calcium(2+) [periplasm] + H+ [cytosol] => calcium(2+) [cytosol] + H+ [periplasm]

309. S-carboxy ibuprofen glucuronide diffusion extracellular to periplasm
   S-carboxy ibuprofen glucuronide [extracellular space] <=> S-carboxy ibuprofen glucuronide [periplasm]

310. Glucuronate transport in via proton symport (in),S-carboxy ibuprofen glucuronide, periplasmatic
   S-carboxy ibuprofen glucuronide [periplasm] + H+ [periplasm] => S-carboxy ibuprofen glucuronide [cytosol] + H+ [cytosol]

311. beta-glucuronidase reaction product export,S-carboxy ibuprofen, periplasmatic
   S-carboxy ibuprofen [cytosol] => S-carboxy ibuprofen [periplasm]

312. S-carboxy ibuprofen diffusion extracellular to periplasm
   S-carboxy ibuprofen [extracellular space] <=> S-carboxy ibuprofen [periplasm]

313. Cob(I)alamin diffusion extracellular to periplasm
   Cob(I)alamin [extracellular space] <=> Cob(I)alamin [periplasm]

314. Cob(1)alamin transport via ABC system, periplasmatic, EC 3.6.3.33
   ATP [cytosol] + Cob(I)alamin [periplasm] + H2O [cytosol] => ADP [cytosol] + Cob(I)alamin [cytosol] + H+ [cytosol] + phosphate [cytosol]

315. Cobalamin secretion, periplasmatic
   Cob(I)alamin [cytosol] => Cob(I)alamin [periplasm]

316. Cob(II)alamin diffusion extracellular to periplasm
   Cob(II)alamin [extracellular space] <=> Cob(II)alamin [periplasm]

317. Cob(II)alamin transport via ABC system, periplasmatic
   ATP [cytosol] + Cob(II)alamin [periplasm] + H2O [cytosol] => ADP [cytosol] + Cob(II)alamin [cytosol] + H+ [cytosol] + phosphate [cytosol]

318. Carbamazepine Glucuronide diffusion extracellular to periplasm
   Carbamazepine Glucuronide [extracellular space] <=> Carbamazepine Glucuronide [periplasm]

319. Glucuronate transport in via proton symport Carbamazepine Glucuronide, periplasmatic
   Carbamazepine Glucuronide [periplasm] + H+ [periplasm] => Carbamazepine Glucuronide [cytosol] + H+ [cytosol]

320. beta-glucuronidase reaction product export Carbamazepine, periplasmatic
   Carbamazepine [cytosol] => Carbamazepine [periplasm]

321. Carbamazepine diffusion extracellular to periplasm
   Carbamazepine [extracellular space] <=> Carbamazepine [periplasm]

322. cadmium transport out via ABC system, periplasmatic
   ATP [cytosol] + Cadmium [cytosol] + H2O [cytosol] => ADP [cytosol] + Cadmium [periplasm] + H+ [cytosol] + phosphate [cytosol]

323. Cadmium diffusion extracellular to periplasm
   Cadmium [extracellular space] <=> Cadmium [periplasm]

324. CD6168 Glucuronide diffusion extracellular to periplasm
   CD6168 Glucuronide [extracellular space] <=> CD6168 Glucuronide [periplasm]

325. Glucuronate transport in via proton symport CD6168 Glucuronide, periplasmatic
   CD6168 Glucuronide [periplasm] + H+ [periplasm] => CD6168 Glucuronide [cytosol] + H+ [cytosol]

326. beta-glucuronidase reaction product export CD6168, periplasmatic
   CD6168 [cytosol] => CD6168 [periplasm]

327. CD6168 diffusion extracellular to periplasm
   CD6168 [extracellular space] <=> CD6168 [periplasm]

328. L-cysteinylglycine diffusion extracellular to periplasm
   L-cysteinylglycine [extracellular space] <=> L-cysteinylglycine [periplasm]

329. L-cysteinylglycine transport via ABC system, periplasmatic
   ATP [cytosol] + L-cysteinylglycine [periplasm] + H2O [cytosol] => ADP [cytosol] + L-cysteinylglycine [cytosol] + H+ [cytosol] + phosphate [cytosol]

330. Chloramphenicol 3-Glucuronide diffusion extracellular to periplasm
   Chloramphenicol 3-Glucuronide [extracellular space] <=> Chloramphenicol 3-Glucuronide [periplasm]

331. Glucuronate transport in via proton symport Chloramphenicol 3-Glucuronide, periplasmatic
   Chloramphenicol 3-Glucuronide [periplasm] + H+ [periplasm] => Chloramphenicol 3-Glucuronide [cytosol] + H+ [cytosol]

332. Chloramphenicol diffusion extracellular to periplasm
   Chloramphenicol [extracellular space] <=> Chloramphenicol [periplasm]

333. Chloramphenicol transport, reversible, hypothetical reaction, periplasmatic
   Chloramphenicol [periplasm] <=> Chloramphenicol [cytosol]

334. beta-glucuronidase reaction product export Chloramphenicol, periplasmatic
   Chloramphenicol [cytosol] => Chloramphenicol [periplasm]

335. Cholate diffusion extracellular to periplasm
   Cholate [extracellular space] <=> Cholate [periplasm]

336. Bile acid transport, cholate, periplasmatic
   Cholate [periplasm] + H+ [periplasm] <=> Cholate [cytosol] + H+ [cytosol]

337. Choline diffusion extracellular to periplasm
   Choline [extracellular space] <=> Choline [periplasm]

338. choline transport via proton symport, reversible, periplasmatic
   Choline [periplasm] + H+ [periplasm] <=> Choline [cytosol] + H+ [cytosol]

339. Citrate diffusion extracellular to periplasm
   Citrate [extracellular space] <=> Citrate [periplasm]

340. citrate transport in via proton symport, periplasmatic
   Citrate [periplasm] + H+ [periplasm] => Citrate [cytosol] + H+ [cytosol]

341. Citrate transport via succinate antiport, periplasmatic
   Citrate [periplasm] + Succinate [cytosol] <=> Citrate [cytosol] + Succinate [periplasm]

342. succinate transport via proton symport (2 H), periplasmatic
   2 H+ [periplasm] + Succinate [periplasm] => 2 H+ [cytosol] + Succinate [cytosol]

343. Succinate transport via diffusion, periplasmatic
   Succinate [cytosol] <=> Succinate [periplasm]

344. Succintate transport via proton symport (3 H), periplasmatic
   3 H+ [periplasm] + Succinate [periplasm] => 3 H+ [cytosol] + Succinate [cytosol]

345. Succinate diffusion extracellular to periplasm
   Succinate [extracellular space] <=> Succinate [periplasm]

346. Carboxycelecoxib Glucuronide diffusion extracellular to periplasm
   Carboxycelecoxib Glucuronide [extracellular space] <=> Carboxycelecoxib Glucuronide [periplasm]

347. Glucuronate transport in via proton symport Carboxycelecoxib Glucuronide, periplasmatic
   Carboxycelecoxib Glucuronide [periplasm] + H+ [periplasm] => Carboxycelecoxib Glucuronide [cytosol] + H+ [cytosol]

348. beta-glucuronidase reaction product export Carboxycelecoxib, periplasmatic
   Carboxycelecoxib [cytosol] => Carboxycelecoxib [periplasm]

349. Carboxycelecoxib diffusion extracellular to periplasm
   Carboxycelecoxib [extracellular space] <=> Carboxycelecoxib [periplasm]

350. Celecoxib Glucuronide diffusion extracellular to periplasm
   Celecoxib Glucuronide [extracellular space] <=> Celecoxib Glucuronide [periplasm]

351. Glucuronate transport in via proton symport Celecoxib Glucuronide, periplasmatic
   Celecoxib Glucuronide [periplasm] + H+ [periplasm] => Celecoxib Glucuronide [cytosol] + H+ [cytosol]

352. beta-glucuronidase reaction product export Celecoxib, periplasmatic
   Celecoxib [cytosol] => Celecoxib [periplasm]

353. Celecoxib diffusion extracellular to periplasm
   Celecoxib [extracellular space] <=> Celecoxib [periplasm]

354. beta-glucuronidase reaction product export Clopidogrel Carboxylic Acid, periplasmatic
   Clopidogrel Carboxylic Acid [cytosol] => Clopidogrel Carboxylic Acid [periplasm]

355. Clopidogrel Carboxylic Acid diffusion extracellular to periplasm
   Clopidogrel Carboxylic Acid [extracellular space] <=> Clopidogrel Carboxylic Acid [periplasm]

356. Clopidogrel Acyl-Beta-D-Glucuronide diffusion extracellular to periplasm
   Clopidogrel Acyl-Beta-D-Glucuronide [extracellular space] <=> Clopidogrel Acyl-Beta-D-Glucuronide [periplasm]

357. Glucuronate transport in via proton symport Clopidogrel Acyl-Beta-D-Glucuronide, periplasmatic
   Clopidogrel Acyl-Beta-D-Glucuronide [periplasm] + H+ [periplasm] => Clopidogrel Acyl-Beta-D-Glucuronide [cytosol] + H+ [cytosol]

358. Chloride diffusion extracellular to periplasm
   Chloride [extracellular space] <=> Chloride [periplasm]

359. Major Facilitator(MFS) TCDB:2.A.1.14.6, periplasmatic
   Chloride [periplasm] <=> Chloride [cytosol]

360. carbon dioxide diffusion extracellular to periplasm
   CO2 [extracellular space] <=> CO2 [periplasm]

361. CO2 Transporter via Diffusion, periplasmatic
   CO2 [periplasm] <=> CO2 [cytosol]

362. Co2+ diffusion extracellular to periplasm
   Co2+ [extracellular space] <=> Co2+ [periplasm]

363. cobalt transport in/out via permease (no H+), periplasmatic
   Co2+ [cytosol] <=> Co2+ [periplasm]

364. L-Carnitine diffusion extracellular to periplasm
   L-Carnitine [extracellular space] <=> L-Carnitine [periplasm]

365. Carnitine/butyrobetaine antiporter, periplasmatic
   L-Carnitine [periplasm] + gamma-butyrobetaine [cytosol] <=> L-Carnitine [cytosol] + gamma-butyrobetaine [periplasm]

366. gamma-butyrobetaine diffusion extracellular to periplasm
   gamma-butyrobetaine [extracellular space] <=> gamma-butyrobetaine [periplasm]

367. beta-glucuronidase reaction product export cerivastatin-M1, periplasmatic
   cerivastatin-M1 [cytosol] => cerivastatin-M1 [periplasm]

368. cerivastatin-M1 diffusion extracellular to periplasm
   cerivastatin-M1 [extracellular space] <=> cerivastatin-M1 [periplasm]

369. beta-glucuronidase reaction product export cerivastatin-M23, periplasmatic
   cerivastatin-M23 [cytosol] => cerivastatin-M23 [periplasm]

370. cerivastatin-M23 diffusion extracellular to periplasm
   cerivastatin-M23 [extracellular space] <=> cerivastatin-M23 [periplasm]

371. cytosine diffusion extracellular to periplasm
   cytosine [extracellular space] <=> cytosine [periplasm]

372. cytosine transport in via proton symport, periplasmatic
   cytosine [periplasm] + H+ [periplasm] => cytosine [cytosol] + H+ [cytosol]

373. crotonobetaine diffusion extracellular to periplasm
   crotonobetaine [extracellular space] <=> crotonobetaine [periplasm]

374. Crotonobetaine transport, periplasmatic
   crotonobetaine [cytosol] => crotonobetaine [periplasm]

375. Cu2+ diffusion extracellular to periplasm
   Cu2+ [extracellular space] <=> Cu2+ [periplasm]

376. Copper transport via ABC system, periplasmatic
   ATP [cytosol] + Cu2+ [periplasm] + H2O [cytosol] => ADP [cytosol] + Cu2+ [cytosol] + H+ [cytosol] + phosphate [cytosol]

377. Copper export via ATPase, periplasmatic
   ATP [cytosol] + Cu2+ [cytosol] + H2O [cytosol] => ADP [cytosol] + Cu2+ [periplasm] + H+ [cytosol] + phosphate [cytosol]

378. cerivastatin-M1-glucuronide diffusion extracellular to periplasm
   cerivastatin-M1-glucuronide [extracellular space] <=> cerivastatin-M1-glucuronide [periplasm]

379. Glucuronate transport in via proton symport cerivastatin-M1-glucuronide, periplasmatic
   cerivastatin-M1-glucuronide [periplasm] + H+ [periplasm] => cerivastatin-M1-glucuronide [cytosol] + H+ [cytosol]

380. cerivastatin-M23-glucuronide diffusion extracellular to periplasm
   cerivastatin-M23-glucuronide [extracellular space] <=> cerivastatin-M23-glucuronide [periplasm]

381. Glucuronate transport in via proton symport cerivastatin-M23-glucuronide, periplasmatic
   cerivastatin-M23-glucuronide [periplasm] + H+ [periplasm] => cerivastatin-M23-glucuronide [cytosol] + H+ [cytosol]

382. Cytidine diffusion extracellular to periplasm
   Cytidine [extracellular space] <=> Cytidine [periplasm]

383. cytidine transport in via proton symport, periplasmatic
   Cytidine [periplasm] + H+ [periplasm] => Cytidine [cytosol] + H+ [cytosol]

384. Cytidine Transport in via Sodium Symport, periplasmatic
   Cytidine [periplasm] + Sodium [periplasm] => Cytidine [cytosol] + Sodium [cytosol]

385. Clonazepam diffusion extracellular to periplasm
   Clonazepam [extracellular space] <=> Clonazepam [periplasm]

386. Clonazepam transport, reversible, hypothetical reaction, periplasmatic
   Clonazepam [periplasm] <=> Clonazepam [cytosol]

387. Deaminated Amiodarone Glucuronide (M14) diffusion extracellular to periplasm
   Deaminated Amiodarone Glucuronide (M14) [extracellular space] <=> Deaminated Amiodarone Glucuronide (M14) [periplasm]

388. Glucuronate transport in via proton symport Deaminated Amiodarone Glucuronide (M14), periplasmatic
   Deaminated Amiodarone Glucuronide (M14) [periplasm] + H+ [periplasm] => Deaminated Amiodarone Glucuronide (M14) [cytosol] + H+ [cytosol]

389. beta-glucuronidase reaction product export Deaminated Amiodarone (M5), periplasmatic
   Deaminated Amiodarone (M5) [cytosol] => Deaminated Amiodarone (M5) [periplasm]

390. Deaminated Amiodarone (M5) diffusion extracellular to periplasm
   Deaminated Amiodarone (M5) [extracellular space] <=> Deaminated Amiodarone (M5) [periplasm]

391. 2-deoxyadenosine diffusion extracellular to periplasm
   2-deoxyadenosine [extracellular space] <=> 2-deoxyadenosine [periplasm]

392. deoxyadenosine transport in via proton symport reversible, periplasmatic
   2-deoxyadenosine [periplasm] + H+ [periplasm] <=> 2-deoxyadenosine [cytosol] + H+ [cytosol]

393. Diclofenac Acyl Glucuronide diffusion extracellular to periplasm
   Diclofenac Acyl Glucuronide [extracellular space] <=> Diclofenac Acyl Glucuronide [periplasm]

394. Glucuronate transport in via proton symport Diclofenac Acyl Glucuronide, periplasmatic
   Diclofenac Acyl Glucuronide [periplasm] + H+ [periplasm] => Diclofenac Acyl Glucuronide [cytosol] + H+ [cytosol]

395. beta-glucuronidase reaction product export Diclofenac, periplasmatic
   Diclofenac [cytosol] => Diclofenac [periplasm]

396. Diclofenac diffusion extracellular to periplasm
   Diclofenac [extracellular space] <=> Diclofenac [periplasm]

397. deoxycholic acid diffusion extracellular to periplasm
   deoxycholic acid [extracellular space] <=> deoxycholic acid [periplasm]

398. Deoxycytidine diffusion extracellular to periplasm
   Deoxycytidine [extracellular space] <=> Deoxycytidine [periplasm]

399. deoxycytidine transport in via proton symport reversible, periplasmatic
   Deoxycytidine [periplasm] + H+ [periplasm] <=> Deoxycytidine [cytosol] + H+ [cytosol]

400. Di-N-Desethylamiodarone Glucuronide Conjugate (DDEA_Glc)  diffusion extracellular to periplasm
   Di-N-Desethylamiodarone Glucuronide Conjugate (DDEA_Glc) [extracellular space] <=> Di-N-Desethylamiodarone Glucuronide Conjugate (DDEA_Glc) [periplasm]

401. Glucuronate transport in via proton symport Di-N-Desethylamiodarone Glucuronide Conjugate (DDEA_Glc), periplasmatic
   Di-N-Desethylamiodarone Glucuronide Conjugate (DDEA_Glc) [periplasm] + H+ [periplasm] => Di-N-Desethylamiodarone Glucuronide Conjugate (DDEA_Glc) [cytosol] + H+ [cytosol]

402. beta-glucuronidase reaction product export Di-N-Desethylamiodarone (DDEA), periplasmatic
   Di-N-Desethylamiodarone (DDEA) [cytosol] => Di-N-Desethylamiodarone (DDEA) [periplasm]

403. Di-N-Desethylamiodarone (DDEA)  diffusion extracellular to periplasm
   Di-N-Desethylamiodarone (DDEA) [extracellular space] <=> Di-N-Desethylamiodarone (DDEA) [periplasm]

404. Desmethylastemozole Glucuronide diffusion extracellular to periplasm
   Desmethylastemozole Glucuronide [extracellular space] <=> Desmethylastemozole Glucuronide [periplasm]

405. Glucuronate transport in via proton symport Desmethylastemozole Glucuronide, periplasmatic
   Desmethylastemozole Glucuronide [periplasm] + H+ [periplasm] => Desmethylastemozole Glucuronide [cytosol] + H+ [cytosol]

406. beta-glucuronidase reaction product export Desmethylastemizole, periplasmatic
   Desmethylastemizole [cytosol] => Desmethylastemizole [periplasm]

407. Desmethylastemizole diffusion extracellular to periplasm
   Desmethylastemizole [extracellular space] <=> Desmethylastemizole [periplasm]

408. Gemcitabine diffusion extracellular to periplasm
   Gemcitabine [extracellular space] <=> Gemcitabine [periplasm]

409. Cytidine Deaminase (Gemcitabine), periplasmatic
   Gemcitabine + H2O + H+ => 2,2-Difluorodeoxyuridine + Ammonium  (periplasm)

410. 2,2-Difluorodeoxyuridine diffusion extracellular to periplasm
   2,2-Difluorodeoxyuridine [extracellular space] <=> 2,2-Difluorodeoxyuridine [periplasm]

411. glycochenodeoxycholate diffusion extracellular to periplasm
   glycochenodeoxycholate [extracellular space] <=> glycochenodeoxycholate [periplasm]

412. Deoxyguanosine diffusion extracellular to periplasm
   Deoxyguanosine [extracellular space] <=> Deoxyguanosine [periplasm]

413. deoxyguanosine transport in via proton symport, periplasmatic
   Deoxyguanosine [periplasm] + H+ [periplasm] => Deoxyguanosine [cytosol] + H+ [cytosol]

414. 5,6-Dihydro-5-fluorouracil diffusion extracellular to periplasm
   5,6-Dihydro-5-fluorouracil [extracellular space] <=> 5,6-Dihydro-5-fluorouracil [periplasm]

415. 5,6-Dihydro 5-Fluoro Uracil Transport via Faciliated Diffusion, periplasmatic
   5,6-Dihydro-5-fluorouracil [periplasm] <=> 5,6-Dihydro-5-fluorouracil [cytosol]

416. Digoxin 16-Glucuronide diffusion extracellular to periplasm
   Digoxin 16-Glucuronide [extracellular space] <=> Digoxin 16-Glucuronide [periplasm]

417. Glucuronate transport in via proton symport Digoxin 16-Glucuronide, periplasmatic
   Digoxin 16-Glucuronide [periplasm] + H+ [periplasm] => Digoxin 16-Glucuronide [cytosol] + H+ [cytosol]

418. beta-glucuronidase reaction product export Digoxin, periplasmatic
   Digoxin [cytosol] => Digoxin [periplasm]

419. Digoxin diffusion extracellular to periplasm
   Digoxin [extracellular space] <=> Digoxin [periplasm]

420. Deoxyinosine diffusion extracellular to periplasm
   Deoxyinosine [extracellular space] <=> Deoxyinosine [periplasm]

421. deoxyinosine transport in via proton symport, periplasmatic
   Deoxyinosine [periplasm] + H+ [periplasm] => Deoxyinosine [cytosol] + H+ [cytosol]

422. Deleobuvir Glucuronide diffusion extracellular to periplasm
   Deleobuvir Glucuronide [extracellular space] <=> Deleobuvir Glucuronide [periplasm]

423. Glucuronate transport in via proton symport Deleobuvir Glucuronide, periplasmatic
   Deleobuvir Glucuronide [periplasm] + H+ [periplasm] => Deleobuvir Glucuronide [cytosol] + H+ [cytosol]

424. beta-glucuronidase reaction product export Deleobuvir, periplasmatic
   Deleobuvir [cytosol] => Deleobuvir [periplasm]

425. Deleobuvir diffusion extracellular to periplasm
   Deleobuvir [extracellular space] <=> Deleobuvir [periplasm]

426. Dimethylamine diffusion extracellular to periplasm
   Dimethylamine [extracellular space] <=> Dimethylamine [periplasm]

427. Dimethylamine transport via proton symport, reversible, periplasmatic
   Dimethylamine [periplasm] + H+ [periplasm] <=> Dimethylamine [cytosol] + H+ [cytosol]

428. Dimethyl sulfoxide diffusion extracellular to periplasm
   Dimethyl sulfoxide [extracellular space] <=> Dimethyl sulfoxide [periplasm]

429. Dimethyl sulfide diffusion extracellular to periplasm
   Dimethyl sulfide [extracellular space] <=> Dimethyl sulfide [periplasm]

430. beta-glucuronidase reaction product export 5-O-Desmethyl Donepezil, periplasmatic
   5-O-Desmethyl Donepezil [cytosol] => 5-O-Desmethyl Donepezil [periplasm]

431. 5-O-Desmethyl Donepezil diffusion extracellular to periplasm
   5-O-Desmethyl Donepezil [extracellular space] <=> 5-O-Desmethyl Donepezil [periplasm]

432. beta-glucuronidase reaction product export 6-O-Desmethyldonepezil, periplasmatic
   6-O-Desmethyldonepezil [cytosol] => 6-O-Desmethyldonepezil [periplasm]

433. 6-O-Desmethyldonepezil diffusion extracellular to periplasm
   6-O-Desmethyldonepezil [extracellular space] <=> 6-O-Desmethyldonepezil [periplasm]

434. Donepezil Metabolite M11 diffusion extracellular to periplasm
   Donepezil Metabolite M11 [extracellular space] <=> Donepezil Metabolite M11 [periplasm]

435. Glucuronate transport in via proton symport Donepezil Metabolite M11, periplasmatic
   Donepezil Metabolite M11 [periplasm] + H+ [periplasm] => Donepezil Metabolite M11 [cytosol] + H+ [cytosol]

436. Donepezil Metabolite M12 diffusion extracellular to periplasm
   Donepezil Metabolite M12 [extracellular space] <=> Donepezil Metabolite M12 [periplasm]

437. Glucuronate transport in via proton symport Donepezil Metabolite M12, periplasmatic
   Donepezil Metabolite M12 [periplasm] + H+ [periplasm] => Donepezil Metabolite M12 [cytosol] + H+ [cytosol]

438. Donepezil Metabolite M13 diffusion extracellular to periplasm
   Donepezil Metabolite M13 [extracellular space] <=> Donepezil Metabolite M13 [periplasm]

439. Glucuronate transport in via proton symport Donepezil Metabolite M13, periplasmatic
   Donepezil Metabolite M13 [periplasm] + H+ [periplasm] => Donepezil Metabolite M13 [cytosol] + H+ [cytosol]

440. Donepezil Metabolite M14 diffusion extracellular to periplasm
   Donepezil Metabolite M14 [extracellular space] <=> Donepezil Metabolite M14 [periplasm]

441. Glucuronate transport in via proton symport Donepezil Metabolite M14, periplasmatic
   Donepezil Metabolite M14 [periplasm] + H+ [periplasm] => Donepezil Metabolite M14 [cytosol] + H+ [cytosol]

442. beta-glucuronidase reaction product export Donepezil Metabolite M9, periplasmatic
   Donepezil Metabolite M9 [cytosol] => Donepezil Metabolite M9 [periplasm]

443. Donepezil Metabolite M9 diffusion extracellular to periplasm
   Donepezil Metabolite M9 [extracellular space] <=> Donepezil Metabolite M9 [periplasm]

444. Etravarine Dihydroxylated Glucuronide diffusion extracellular to periplasm
   Etravarine Dihydroxylated Glucuronide [extracellular space] <=> Etravarine Dihydroxylated Glucuronide [periplasm]

445. Glucuronate transport in via proton symport Etravarine Dihydroxylated Glucuronide, periplasmatic
   Etravarine Dihydroxylated Glucuronide [periplasm] + H+ [periplasm] => Etravarine Dihydroxylated Glucuronide [cytosol] + H+ [cytosol]

446. beta-glucuronidase reaction product export Etravarine Dihydroxylated (M4  M5  M6), periplasmatic
   Etravarine Dihydroxylated (M4, M5, M6) [cytosol] => Etravarine Dihydroxylated (M4, M5, M6) [periplasm]

447. Etravarine Dihydroxylated (M4, M5, M6) diffusion extracellular to periplasm
   Etravarine Dihydroxylated (M4, M5, M6) [extracellular space] <=> Etravarine Dihydroxylated (M4, M5, M6) [periplasm]

448. Dihydroxyvoriconazole Glucuronide diffusion extracellular to periplasm
   Dihydroxyvoriconazole Glucuronide [extracellular space] <=> Dihydroxyvoriconazole Glucuronide [periplasm]

449. Glucuronate transport in via proton symport Dihydroxyvoriconazole Glucuronide, periplasmatic
   Dihydroxyvoriconazole Glucuronide [periplasm] + H+ [periplasm] => Dihydroxyvoriconazole Glucuronide [cytosol] + H+ [cytosol]

Subsystem: Transport, periplasmatic